One subsystem of 1352.14893 (emmamglass/ProbioticsAndWomensHealth), a genome-scale metabolic model of an organism or community that the file does not name: 6 reactions and 5 genes.
The model file names no subsystems; reactions are grouped by the subsystem or pathway that their identifiers have in BiGG, VMH, KEGG or MetaCyc, so a group may be only a fragment of its pathway.
Identifiers like efc:EFAU004_00919 are KEGG genes, often of other species, which seem to stand in for this genome's matching genes.

reaction | equation | compartment | EC | gene rule | PMID
2.7.1.35 (Plastidal) | Pyridoxol + ATP <-> Pyridoxine phosphate + ADP + H+ | cytosol | 2.7.1.-, 2.7.1.35 | efc:EFAU004_00919 | -
2.7.1.35 (Plastidal) | PM + ATP <-> Pyridoxamine phosphate + ADP + H+ | cytosol | 2.7.1.35 | efc:EFAU004_00919 | -
PYRIDOXINE-4-DEHYDROGENASE-RXN | NADP + Pyridoxol <-> NADPH + H+ + Pyridoxal | cytosol | 1.1.1.65 | mrub:DEO27_013860 or bur:Bcep18194_B2855 or rru:Rru_A1059 | -
Rxnbwi-11.D | Pyridoxal + ATP <-> Pyridoxal phosphate + ADP + H+ | cytosol | 2.7.1.35 | efc:EFAU004_00919 | -
NAD-dependent threonine 4-phosphate dehydrogenase | 4-(Phosphonooxy)-threonine + NAD <-> 2-Amino-3-oxo-4-phosphonooxybutyrate + NADH + H+ | cytosol | 1.1.1.262 | rhj:HZY79_12550 | -
rxn05116 | H+ + 2-Amino-3-oxo-4-phosphonooxybutyrate -> 3-Amino-2-oxopropyl phosphate + CO2 | cytosol | - | rhj:HZY79_12550 | -

Subsystem: Vitamin B6 metabolism